Model Exported from COBRA Toolbox (hongzhonglu/yeast_GEM_multi_omics_analysis): Porphyrin and chlorophyll metabolism
Organism: Saccharomyces cerevisiae S288C
12 reactions and 20 genes.

reaction | equation | compartment | EC | gene rule | PMID
r_0081: 5-aminolevulinate synthase | H+ + L-glycine + succinyl-CoA -> 5-aminolevulinate + CO2 + CoA | cytoplasm | - | HEM1 [YDR232W] | -
r_0935: porphobilinogen synthase | 2 5-aminolevulinate -> H+ + 2 H2O + porphobilinogen | cytoplasm | - | HEM2 [YGL040C] | -
r_0557: hydroxymethylbilane synthase | H2O + 4 porphobilinogen -> 4 ammonium + preuroporphyrinogen | cytoplasm | - | HEM3 [YDL205C] | -
r_1083: uroporphyrinogen-III synthase | preuroporphyrinogen -> H2O + uroporphyrinogen III | cytoplasm | - | HEM4 [YOR278W] | -
r_1081: uroporphyrinogen decarboxylase (uroporphyrinogen III) | 4 H+ + uroporphyrinogen III -> 4 CO2 + coproporphyrinogen III | cytoplasm | - | HEM12 [YDR047W] | -
r_0304: coproporphyrinogen oxidase (O2 required) | coproporphyrinogen III + 2 H+ + oxygen -> 2 CO2 + 2 H2O + protoporphyrinogen | cytoplasm | - | HEM13 [YDR044W] | -
r_0942: protoporphyrinogen oxidase | 3 oxygen + 2 protoporphyrinogen -> 6 H2O + 2 protoporphyrin | cytoplasm | - | HEM14 [YER014W] | -
r_0436: ferrochelatase | iron(2+) + protoporphyrin -> ferroheme b + 2 H+ | cytoplasm | - | HEM15 [YOR176W] | -
r_0531: Heme O synthase | farnesyl diphosphate + ferroheme b + H2O -> diphosphate + heme o | cytoplasm | - | COX10 [YPL172C] | -
r_0530: heme O monooxygenase | heme o + NADH + oxygen -> H2O + heme a + NAD | cytoplasm | - | COX15 [YER141W] or (ARH1 [YDR376W] and YAH1 [YPL252C]) | -
r_4217: Fe(II):oxygen oxidoreductase; Fe2+:oxygen oxidoreductase | 4 H+ + 4 iron(2+) + oxygen <-> 2 H2O + 4 iron(3+) | cytoplasm | - | YFH1 [YDL120W] | -
r_4275: Fe(II):NADP+ oxidoreductase | NADPH + 2 iron(3+) <-> H+ + 2 iron(2+) + NADP(+) | cytoplasm | - | FRE8 [YLR047C] or FRE2 [YKL220C] or FRE1 [YLR214W] or FRE4 [YNR060W] or FRE7 [YOL152W] or FRE3 [YOR381W] or FRE5 [YOR384W] | -

Genes: HEM1, HEM13, HEM15, COX15, ARH1, YAH1, COX10, HEM3, HEM2, HEM14, HEM12, HEM4, YFH1, FRE8, FRE2, FRE1, FRE4, FRE7, FRE3, FRE5